# Sulfur cycle - Betaproteobacteria bacterium UKL13-2
KEGG pathway beb01320
Organism: Betaproteobacteria bacterium UKL13-2 (Prokaryotes > Bacteria > Betaproteobacteria > unclassified Betaproteobacteria)
Genes are placed on KEGG's reference pathway by orthology. The organism may not use every step.
Class: Pathway map

Sulfur is one of the six most common chemical elements CHNOPS that constitute living organisms. This map shows a biogeochemical cycle of sulfur compounds and how different microorganisms are responsible for chemical transformations under different environments including atmospheric, hydrospheric and lithospheric environments. Details of chemical reactions and responsible enzymes are shown in map00920 for Sulfur metabolism. Here chemical transformations are represented by KEGG modules, including sulfur reduction from elemental sulfur to hydrogen sulfide by sulfur-reducing bacteria and archaea, sulfide oxidation from hydrogen sulfide to elemental sulfur by sulfur-oxidizing phototrophs, sulfur oxidataion from thiosulfate to sulfate by sulfur-oxidizing chemotrophs, dissimilatory sulfate reduction by sulfate-reducing bacteria and archaea, and assimilatory sulfate reduction by both prokaryotes and eukaryotes excluding animals.

Reactions:
  Sulfate => Adenylyl sulfate. ATP + Sulfate <=> Diphosphate + Adenylyl sulfate (R00529, EC 2.7.7.4). Catalysed by sulfate adenylyltransferase subunit 1: AEM42_10550; sulfate adenylyltransferase subunit 2: AEM42_10555.
  Adenylyl sulfate => 3'-Phosphoadenylyl sulfate. ATP + Adenylyl sulfate <=> ADP + 3'-Phosphoadenylyl sulfate (R00509, EC 2.7.1.25). Catalysed by adenylylsulfate kinase: AEM42_12805.
  Thiosulfate => Sulfate. Thiosulfate + 5 H2O + 8 Ferricytochrome c <=> 2 Sulfate + 8 Ferrocytochrome c + 10 H+ (R10151). Catalysed by L-cysteine S-thiosulfotransferase: AEM42_01640, AEM42_07770, AEM42_08040; L-cysteine S-thiosulfotransferase: AEM42_01625, AEM42_07775; S-sulfosulfanyl-L-cysteine sulfohydrolase: AEM42_07790; sulfane dehydrogenase subunit SoxC: AEM42_07745; sulfur-oxidizing protein SoxY: AEM42_01630, AEM42_07755; sulfur-oxidizing protein SoxZ: AEM42_01635, AEM42_07760; S-disulfanyl-L-cysteine oxidoreductase SoxD: AEM42_07750.
  Hydrogen sulfide => Sulfur. Hydrogen sulfide + 2 Ferricytochrome c <=> Sulfur + 2 Ferrocytochrome c + 2 H+ (R09499, EC 1.8.2.3). Catalysed by sulfide dehydrogenase [flavocytochrome c] flavoprotein chain: AEM42_05195; cytochrome subunit of sulfide dehydrogenase: AEM42_05190.

Modules complete in this genome:
  Sulfur oxidation, SOX system, thiosulfate => sulfate (M00595)
  Sulfide oxidation, sulfide => sulfur (M00985)
